Pathway: Biosynthesis of cofactors - Hyphococcus formosus
KEGG pathway hfo01240
Organism: Hyphococcus formosus (Prokaryotes > Bacteria > Alphaproteobacteria > Hyphococcus)
The steps and any description are KEGG's general ones. This genome's genes are matched to them by orthology.
Only part of this genome's gene assignments is listed here.
Class: Pathway map

[Lipoic acid biosynthesis, plants and bacteria, octanoyl-ACP => dihydrolipoyl-E2/H (module M00881, complete in this genome)]
1. Octanoyl-[acp] => [Lipoyl-carrier protein E2]-N6-octanoyl-L-lysine. Octanoyl-[acp] + Lipoyl-carrier protein E2 <=> [Lipoyl-carrier protein E2]-N6-octanoyl-L-lysine + Acyl-carrier protein (R12427, EC 2.3.1.181). Catalysed by lipoyl(octanoyl) transferase: lipB (ABFZ83_03710).
2. [Lipoyl-carrier protein E2]-N6-octanoyl-L-lysine => Enzyme N6-(dihydrolipoyl)lysine. [Lipoyl-carrier protein E2]-N6-octanoyl-L-lysine + [Fe-S] cluster scaffold protein carrying a [4Fe-4S]2+ cluster + 2 S-Adenosyl-L-methionine + 2 Reduced [2Fe-2S] ferredoxin + 8 H+ <=> Enzyme N6-(dihydrolipoyl)lysine + [Fe-S] cluster scaffold protein + 2 Hydrogen sulfide + 4 Fe2+ + 2 L-Methionine + 2 5'-Deoxyadenosine + 2 Oxidized [2Fe-2S] ferredoxin (R12423, EC 2.8.1.8). Catalysed by lipoyl synthase: lipA (ABFZ83_02740).
3. From the substrate of step 1: Octanoyl-[acp] => [Glycine cleavage system H]-N6-octanoyl-L-lysine. Octanoyl-[acp] + Glycine cleavage system H <=> [Glycine cleavage system H]-N6-octanoyl-L-lysine + Acyl-carrier protein (R12428, EC 2.3.1.181). Catalysed by lipoyl(octanoyl) transferase: lipB.
4. [Glycine cleavage system H]-N6-octanoyl-L-lysine => Dihydrolipoylprotein. [Glycine cleavage system H]-N6-octanoyl-L-lysine + [Fe-S] cluster scaffold protein carrying a [4Fe-4S]2+ cluster + 2 S-Adenosyl-L-methionine + 2 Reduced [2Fe-2S] ferredoxin + 8 H+ <=> Dihydrolipoylprotein + [Fe-S] cluster scaffold protein + 2 Hydrogen sulfide + 4 Fe2+ + 2 L-Methionine + 2 5'-Deoxyadenosine + 2 Oxidized [2Fe-2S] ferredoxin (R12424, EC 2.8.1.8). Catalysed by lipoyl synthase: lipA.

[Adenine ribonucleotide biosynthesis, IMP => ADP,ATP (module M00049, complete in this genome)]
1. IMP => N6-(1,2-Dicarboxyethyl)-AMP. Reaction R01135.
2. N6-(1,2-Dicarboxyethyl)-AMP => AMP. N6-(1,2-Dicarboxyethyl)-AMP <=> Fumarate + AMP (R01083, EC 4.3.2.2). Catalysed by adenylosuccinate lyase: purB (ABFZ83_04125).
3. AMP => ADP. Reaction R00127 or R00333.
4. ADP => ATP. ATP + NDP <=> ADP + Nucleoside triphosphate (R00331, EC 2.7.4.6). Catalysed by nucleoside-diphosphate kinase: ndk (ABFZ83_05195).

[Heme biosynthesis, plants and bacteria, glutamate => heme (module M00121, partly present)]
1. L-Glutamate => L-Glutamyl-tRNA(Glu). tRNA(Glu) + L-Glutamate + ATP <=> L-Glutamyl-tRNA(Glu) + Diphosphate + AMP (R05578, EC 6.1.1.17). Catalysed by glutamyl-tRNA synthetase: gltX (ABFZ83_04140), gltX (ABFZ83_08665).
2. L-Glutamyl-tRNA(Glu) => (S)-4-Amino-5-oxopentanoate. Reaction R04109.
3. (S)-4-Amino-5-oxopentanoate => 5-Aminolevulinate. Reaction R02272.
4. 5-Aminolevulinate => Porphobilinogen. 2 5-Aminolevulinate <=> Porphobilinogen + 2 H2O (R00036, EC 4.2.1.24). Catalysed by porphobilinogen synthase: hemB (ABFZ83_02075).
5. Porphobilinogen => Hydroxymethylbilane. 4 Porphobilinogen + H2O <=> Hydroxymethylbilane + 4 Ammonia (R00084, EC 2.5.1.61). Catalysed by hydroxymethylbilane synthase: hemC (ABFZ83_12750).
6. Hydroxymethylbilane => Uroporphyrinogen III. Reaction R03165.
7. Uroporphyrinogen III => Coproporphyrinogen III. Uroporphyrinogen III <=> Coproporphyrinogen III + 4 CO2 (R03197, EC 4.1.1.37). Catalysed by uroporphyrinogen decarboxylase: hemE (ABFZ83_11925).
8. Coproporphyrinogen III => Protoporphyrinogen IX. Coproporphyrinogen III + Oxygen <=> Protoporphyrinogen IX + 2 CO2 + 2 H2O (R03220, EC 1.3.3.3). Catalysed by coproporphyrinogen III oxidase: hemF (ABFZ83_04770).
9. Protoporphyrinogen IX => Protoporphyrin. Protoporphyrinogen IX + 3 Acceptor <=> Protoporphyrin + 3 Reduced acceptor (R12605, EC 1.3.99.-). Catalysed by protoporphyrinogen IX oxidase: hemJ (ABFZ83_11930).
10. Protoporphyrin => Heme. Protoporphyrin + Fe2+ <=> Heme + 2 H+ (R00310, EC 4.98.1.1). Catalysed by protoporphyrin/coproporphyrin ferrochelatase: hemH (ABFZ83_11645).

[Siroheme biosynthesis, glutamyl-tRNA => siroheme (module M00846, partly present)]
1. L-Glutamyl-tRNA(Glu) => (S)-4-Amino-5-oxopentanoate. Reaction R04109.
2. (S)-4-Amino-5-oxopentanoate => 5-Aminolevulinate. Reaction R02272.
3. 5-Aminolevulinate => Porphobilinogen. Reaction R00036 (hemB), as in step 4 of module M00121.
4. Porphobilinogen => Hydroxymethylbilane. Reaction R00084 (hemC), as in step 5 of module M00121.
5. Hydroxymethylbilane => Uroporphyrinogen III. Reaction R03165.
6. Uroporphyrinogen III => Precorrin 2. 2 S-Adenosyl-L-methionine + Uroporphyrinogen III <=> 2 S-Adenosyl-L-homocysteine + Precorrin 2 (R03194, EC 2.1.1.107). Catalysed by uroporphyrin-III C-methyltransferase / precorrin-2 dehydrogenase / sirohydrochlorin ferrochelatase: cysG (ABFZ83_13795).
7. Precorrin 2 => Sirohydrochlorin. Precorrin 2 + NAD+ <=> Sirohydrochlorin + NADH + H+ (R03947, EC 1.3.1.76). Catalysed by uroporphyrin-III C-methyltransferase / precorrin-2 dehydrogenase / sirohydrochlorin ferrochelatase: cysG.
8. Sirohydrochlorin => Siroheme. Siroheme + 2 H+ <=> Fe2+ + Sirohydrochlorin (R02864, EC 4.99.1.4). Catalysed by uroporphyrin-III C-methyltransferase / precorrin-2 dehydrogenase / sirohydrochlorin ferrochelatase: cysG.

[Pyrimidine ribonucleotide biosynthesis, UMP => UDP/UTP,CDP/CTP (module M00052, partly present)]
1. UMP <=> UDP. ATP + UMP <=> ADP + UDP (R00158, EC 2.7.4.22). Catalysed by uridylate kinase: pyrH (ABFZ83_04510).
2. UDP <=> UTP. ATP + UDP <=> ADP + UTP (R00156, EC 2.7.4.6). Catalysed by nucleoside-diphosphate kinase: ndk.
3. UTP => CTP. Reaction R00571 or R00573.
4. CTP <=> CDP. ATP + CDP <=> ADP + CTP (R00570, EC 2.7.4.6). Catalysed by nucleoside-diphosphate kinase: ndk.

[C1-unit interconversion, prokaryotes (module M00140, partly present)]
1. Tetrahydrofolate => 5,10-Methylenetetrahydrofolate. 5,10-Methylenetetrahydrofolate + Glycine + H2O <=> Tetrahydrofolate + L-Serine (R00945, EC 2.1.2.1). Catalysed by glycine hydroxymethyltransferase: glyA (ABFZ83_06795).
2. 5,10-Methylenetetrahydrofolate <=> 5,10-Methenyltetrahydrofolate. 5,10-Methylenetetrahydrofolate + NADP+ <=> 5,10-Methenyltetrahydrofolate + NADPH (R01220, EC 1.5.1.5). Catalysed by methylenetetrahydrofolate dehydrogenase (NADP+) / methenyltetrahydrofolate cyclohydrolase: folD (ABFZ83_00085).
3. 5,10-Methenyltetrahydrofolate <=> 10-Formyltetrahydrofolate. 5,10-Methenyltetrahydrofolate + H2O <=> 10-Formyltetrahydrofolate + H+ (R01655, EC 3.5.4.9). Catalysed by methylenetetrahydrofolate dehydrogenase (NADP+) / methenyltetrahydrofolate cyclohydrolase: folD.
4. 10-Formyltetrahydrofolate => Tetrahydrofolate. Reaction R00943.

[Thiamine biosynthesis, archaea, AIR (+ NAD+) => TMP/TPP (module M00896, partly present)]
1. Glycine + NAD+ => ADP-5-ethyl-4-methylthiazole-2-carboxylate. Reaction R12026.
2. ADP-5-ethyl-4-methylthiazole-2-carboxylate => 2-(2-Carboxy-4-methylthiazol-5-yl)ethyl phosphate. Reaction R10711.
3. New starting compound: Aminoimidazole ribotide => 4-Amino-2-methyl-5-(phosphooxymethyl)pyrimidine. Aminoimidazole ribotide + S-Adenosyl-L-methionine <=> 4-Amino-2-methyl-5-(phosphooxymethyl)pyrimidine + 5'-Deoxyadenosine + L-Methionine + Formate + CO (R03472, EC 4.1.99.17). Catalysed by phosphomethylpyrimidine synthase: thiC (ABFZ83_10220).
4. 4-Amino-2-methyl-5-(phosphooxymethyl)pyrimidine => 4-Amino-5-hydroxymethyl-2-methylpyrimidine diphosphate. ATP + 4-Amino-2-methyl-5-(phosphooxymethyl)pyrimidine <=> ADP + 4-Amino-5-hydroxymethyl-2-methylpyrimidine diphosphate (R04509, EC 2.7.4.7). Catalysed by hydroxymethylpyrimidine/phosphomethylpyrimidine kinase: thiD (ABFZ83_10275).
5. 4-Amino-5-hydroxymethyl-2-methylpyrimidine diphosphate + 2-(2-Carboxy-4-methylthiazol-5-yl)ethyl phosphate => Thiamin monophosphate. Reaction R10712.
6. Thiamin monophosphate => Thiamin diphosphate. ATP + Thiamin monophosphate <=> ADP + Thiamin diphosphate (R00617, EC 2.7.4.16). Catalysed by thiamine-monophosphate kinase: thiL (ABFZ83_06780).

[Further reactions]
* Hydrogenobyrinate a,c diamide => Cob(II)yrinate a,c diamide. Hydrogenobyrinate a,c diamide + Cobalt ion + ATP + H2O <=> Cob(II)yrinate a,c diamide + Orthophosphate + ADP + H+ (R05227, EC 6.6.1.2). Catalysed by cobaltochelatase CobS: cobS (ABFZ83_03120); cobaltochelatase CobT: cobT (ABFZ83_04965).
* Malonyl-[acp] methyl ester => 3-Ketoglutaryl-[acp] methyl ester. Malonyl-[acp] methyl ester + Malonyl-[acyl-carrier protein] <=> 3-Ketoglutaryl-[acp] methyl ester + CO2 + Acyl-carrier protein (R10115, EC 2.3.1.179, 2.3.1.41). Catalysed by 3-oxoacyl-[acyl-carrier-protein] synthase I: fabB (ABFZ83_11420); 3-oxoacyl-[acyl-carrier-protein] synthase II: fabF (ABFZ83_02590).
* 3-Hydroxyglutaryl-[acp] methyl ester => Enoylglutaryl-[acp] methyl ester. 3-Hydroxyglutaryl-[acp] methyl ester <=> Enoylglutaryl-[acp] methyl ester + H2O (R10117, EC 4.2.1.59). Catalysed by 3-hydroxyacyl-[acyl-carrier-protein] dehydratase: fabZ (ABFZ83_04465).
* Glutaryl-[acp] methyl ester => 3-Ketopimeloyl-[acp] methyl ester. Glutaryl-[acp] methyl ester + Malonyl-[acyl-carrier protein] <=> 3-Ketopimeloyl-[acp] methyl ester + CO2 + Acyl-carrier protein (R10119, EC 2.3.1.179, 2.3.1.41). Catalysed by 3-oxoacyl-[acyl-carrier-protein] synthase I: fabB; 3-oxoacyl-[acyl-carrier-protein] synthase II: fabF.
* 3-Hydroxypimeloyl-[acp] methyl ester => Enoylpimeloyl-[acp] methyl ester. 3-Hydroxypimeloyl-[acp] methyl ester <=> Enoylpimeloyl-[acp] methyl ester + H2O (R10121, EC 4.2.1.59). Catalysed by 3-hydroxyacyl-[acyl-carrier-protein] dehydratase: fabZ.
* 2,5-Diamino-6-(5-phospho-D-ribosylamino)pyrimidin-4(3H)-one => 5-Amino-6-(5'-phosphoribosylamino)uracil. 2,5-Diamino-6-(5-phospho-D-ribosylamino)pyrimidin-4(3H)-one + H2O <=> 5-Amino-6-(5'-phosphoribosylamino)uracil + Ammonia (R03459, EC 3.5.4.26). Catalysed by diaminohydroxyphosphoribosylaminopyrimidine deaminase / 5-amino-6-(5-phosphoribosylamino)uracil reductase: ribD (ABFZ83_10165).
* 5-Amino-6-(5'-phosphoribosylamino)uracil => 5-Amino-6-(5'-phospho-D-ribitylamino)uracil. 5-Amino-6-(5'-phospho-D-ribitylamino)uracil + NADP+ <=> 5-Amino-6-(5'-phosphoribosylamino)uracil + NADPH + H+ (R03458, EC 1.1.1.193). Catalysed by diaminohydroxyphosphoribosylaminopyrimidine deaminase / 5-amino-6-(5-phosphoribosylamino)uracil reductase: ribD.
* 4-Hydroxybenzoate + all-trans-Polyprenyl diphosphate => 4-Hydroxy-3-polyprenylbenzoate. all-trans-Polyprenyl diphosphate + 4-Hydroxybenzoate <=> 4-Hydroxy-3-polyprenylbenzoate + Diphosphate (R05000, EC 2.5.1.39). Catalysed by 4-hydroxybenzoate polyprenyltransferase: ubiA (ABFZ83_10845).
* 2-Polyprenyl-6-hydroxyphenol => 2-Polyprenyl-6-methoxyphenol. 2-Polyprenyl-6-hydroxyphenol + S-Adenosyl-L-methionine <=> 2-Polyprenyl-6-methoxyphenol + S-Adenosyl-L-homocysteine (R08769, EC 2.1.1.222). Catalysed by 2-polyprenyl-6-hydroxyphenyl methylase / 3-demethylubiquinone-9 3-methyltransferase: ubiG (ABFZ83_00230).
* 3-Demethylubiquinol => Ubiquinol. S-Adenosyl-L-methionine + 3-Demethylubiquinol <=> S-Adenosyl-L-homocysteine + Ubiquinol (R12657, EC 2.1.1.64). Catalysed by 2-polyprenyl-6-hydroxyphenyl methylase / 3-demethylubiquinone-9 3-methyltransferase: ubiG.
* Coproporphyrin III => Fe-coproporphyrin III. Fe-coproporphyrin III + 2 H+ <=> Coproporphyrin III + Fe2+ (R11329, EC 4.99.1.9). Catalysed by protoporphyrin/coproporphyrin ferrochelatase: hemH.
* Quinolinate => Nicotinate D-ribonucleotide. Nicotinate D-ribonucleotide + Diphosphate + CO2 <=> Quinolinate + 5-Phospho-alpha-D-ribose 1-diphosphate (R03348, EC 2.4.2.19). Catalysed by nicotinate-nucleotide pyrophosphorylase (carboxylating): nadC (ABFZ83_00965).
* Glycine => Iminoglycine. Glycine + Oxygen <=> Iminoglycine + Hydrogen peroxide (R07463, EC 1.4.3.19). Catalysed by glycine oxidase: thiO (ABFZ83_01440).
* Glycine => 5-Aminolevulinate. Succinyl-CoA + Glycine <=> 5-Aminolevulinate + CoA + CO2 (R00830, EC 2.3.1.37). Catalysed by 5-aminolevulinate synthase: hemA (ABFZ83_02085).
* 7,8-Dihydroneopterin => 6-(Hydroxymethyl)-7,8-dihydropterin. 7,8-Dihydroneopterin <=> Glycolaldehyde + 6-(Hydroxymethyl)-7,8-dihydropterin (R03504, EC 4.1.2.25). Catalysed by 7,8-dihydroneopterin aldolase/epimerase/oxygenase: folB (ABFZ83_06985).
* 6-(Hydroxymethyl)-7,8-dihydropterin => Dihydropteroate. 6-(Hydroxymethyl)-7,8-dihydropterin + 4-Aminobenzoate <=> Dihydropteroate + H2O (R03066, EC 2.5.1.15). Catalysed by dihydropteroate synthase: folP (ABFZ83_10305).
* 6-Hydroxymethyl-7,8-dihydropterin diphosphate => Dihydropteroate. 6-Hydroxymethyl-7,8-dihydropterin diphosphate + 4-Aminobenzoate <=> Diphosphate + Dihydropteroate (R03067, EC 2.5.1.15). Catalysed by dihydropteroate synthase: folP.
* D-Glucose 1-phosphate => UDP-glucose. UTP + D-Glucose 1-phosphate <=> Diphosphate + UDP-glucose (R00289, EC 2.7.7.9). Catalysed by UTP--glucose-1-phosphate uridylyltransferase: galU (ABFZ83_03765).
* O-Phospho-4-hydroxy-L-threonine => 2-Amino-3-oxo-4-phosphonooxybutyrate. O-Phospho-4-hydroxy-L-threonine + NAD+ <=> 2-Amino-3-oxo-4-phosphonooxybutyrate + NADH + H+ (R05681, EC 1.1.1.262). Catalysed by 4-hydroxythreonine-4-phosphate dehydrogenase: pdxA (ABFZ83_01860).
* 2-Amino-3-oxo-4-phosphonooxybutyrate => 3-Amino-2-oxopropyl phosphate. 2-Amino-3-oxo-4-phosphonooxybutyrate <=> 3-Amino-2-oxopropyl phosphate + CO2 (R07406, EC 1.1.1.262). Catalysed by 4-hydroxythreonine-4-phosphate dehydrogenase: pdxA.
* Pyridoxine phosphate => Pyridoxal phosphate. Pyridoxine phosphate + Oxygen <=> Hydrogen peroxide + Pyridoxal phosphate (R00278, EC 1.4.3.5). Catalysed by pyridoxamine 5'-phosphate oxidase: pdxH (ABFZ83_14495).
* Pantetheine 4'-phosphate => Dephospho-CoA. ATP + Pantetheine 4'-phosphate <=> Diphosphate + Dephospho-CoA (R03035, EC 2.7.7.3). Catalysed by pantetheine-phosphate adenylyltransferase: coaD (ABFZ83_04890).
* L-Glutamine => Carbamoyl phosphate. 2 ATP + L-Glutamine + HCO3- + H2O <=> 2 ADP + Orthophosphate + L-Glutamate + Carbamoyl phosphate (R00575, EC 6.3.5.5). Catalysed by carbamoyl-phosphate synthase large subunit: carB (ABFZ83_02615); carbamoyl-phosphate synthase small subunit: carA (ABFZ83_02655).
* Orotate + 5-Phospho-alpha-D-ribose 1-diphosphate => Orotidine 5'-phosphate. Orotidine 5'-phosphate + Diphosphate <=> Orotate + 5-Phospho-alpha-D-ribose 1-diphosphate (R01870, EC 2.4.2.10). Catalysed by orotate phosphoribosyltransferase: pyrE (ABFZ83_06135).
* Orotidine 5'-phosphate => UMP. Orotidine 5'-phosphate <=> UMP + CO2 (R00965, EC 4.1.1.23). Catalysed by orotidine-5'-phosphate decarboxylase: pyrF (ABFZ83_12775).
* 7,8-Diaminononanoate => Dethiobiotin. ATP + 7,8-Diaminononanoate + CO2 <=> ADP + Orthophosphate + Dethiobiotin (R03182, EC 6.3.3.3). Catalysed by dethiobiotin synthetase: bioD (ABFZ83_12240).
* Dethiobiotin => Biotin. Dethiobiotin + Sulfur donor + 2 S-Adenosyl-L-methionine + 2 e- + 2 H+ <=> Biotin + 2 L-Methionine + 2 5'-Deoxyadenosine (R01078, EC 2.8.1.6). Catalysed by biotin synthase: bioB (ABFZ83_12950).
* Iminoaspartate => Quinolinate. Quinolinate + 2 H2O + Orthophosphate <=> Iminoaspartate + Glycerone phosphate (R04292, EC 2.5.1.72). Catalysed by quinolinate synthase: nadA (ABFZ83_00975).
* Dephospho-CoA => CoA. ATP + Dephospho-CoA <=> ADP + CoA (R00130, EC 2.7.1.24). Catalysed by dephospho-CoA kinase: coaE (ABFZ83_11905).
* GTP => (8S)-3',8-Cyclo-7,8-dihydroguanosine 5'-triphosphate. GTP + S-Adenosyl-L-methionine + Reduced acceptor <=> (8S)-3',8-Cyclo-7,8-dihydroguanosine 5'-triphosphate + 5'-Deoxyadenosine + L-Methionine + Acceptor (R09394, EC 4.1.99.22). Catalysed by GTP 3',8-cyclase: moaA (ABFZ83_05255).
* (8S)-3',8-Cyclo-7,8-dihydroguanosine 5'-triphosphate => Precursor Z. (8S)-3',8-Cyclo-7,8-dihydroguanosine 5'-triphosphate + H2O <=> Precursor Z + Diphosphate (R11372, EC 4.6.1.17). Catalysed by cyclic pyranopterin monophosphate synthase: moaC (ABFZ83_05235).
* Molybdopterin => Adenylated molybdopterin. ATP + Molybdopterin <=> Diphosphate + Adenylated molybdopterin (R09726, EC 2.7.7.75). Catalysed by molybdopterin adenylyltransferase: moaB (ABFZ83_05240).
* 8-Amino-7-(carboxyamino)nonanoate => Dethiobiotin. 8-Amino-7-(carboxyamino)nonanoate + ATP <=> Dethiobiotin + ADP + Orthophosphate (R12934, EC 6.3.3.3). Catalysed by dethiobiotin synthetase: bioD.
* gamma-L-Glutamyl-L-cysteine => Glutathione. ATP + gamma-L-Glutamyl-L-cysteine + Glycine <=> ADP + Orthophosphate + Glutathione (R00497, EC 6.3.2.3). Catalysed by glutathione synthase: gshB (ABFZ83_12465).
* Chorismate => 4-Amino-4-deoxychorismate. Chorismate + L-Glutamine <=> 4-Amino-4-deoxychorismate + L-Glutamate (R01716, EC 2.6.1.85). Catalysed by para-aminobenzoate synthetase component I: pabB (ABFZ83_13860).
* Heme => Heme O. Heme + H2O + trans,trans-Farnesyl diphosphate <=> Heme O + Diphosphate (R07411, EC 2.5.1.141). Catalysed by heme o synthase: ABFZ83_13410.
* GTP => 7,8-Dihydroneopterin 3'-triphosphate. GTP + H2O <=> 7,8-Dihydroneopterin 3'-triphosphate + Formate (R00424, EC 3.5.4.16). Catalysed by GTP cyclohydrolase IA: folE (ABFZ83_02860); GTP cyclohydrolase IB: folE2 (ABFZ83_09830).
* 7,8-Dihydroneopterin 3'-triphosphate => 6-Pyruvoyltetrahydropterin. 7,8-Dihydroneopterin 3'-triphosphate <=> 6-Pyruvoyltetrahydropterin + Triphosphate (R04286, EC 4.2.3.12). Catalysed by 6-pyruvoyltetrahydropterin/6-carboxytetrahydropterin synthase: queD (ABFZ83_14835).
* 4-Amino-5-hydroxymethyl-2-methylpyrimidine => 4-Amino-2-methyl-5-(phosphooxymethyl)pyrimidine. ATP + 4-Amino-5-hydroxymethyl-2-methylpyrimidine <=> ADP + 4-Amino-2-methyl-5-(phosphooxymethyl)pyrimidine (R03471, EC 2.7.1.49). Catalysed by hydroxymethylpyrimidine/phosphomethylpyrimidine kinase: thiD.
* Enzyme N6-(dihydrolipoyl)lysine <=> Enzyme N6-(lipoyl)lysine. Enzyme N6-(dihydrolipoyl)lysine + NAD+ <=> Enzyme N6-(lipoyl)lysine + NADH + H+ (R07618, EC 1.8.1.4). Catalysed by dihydrolipoyl dehydrogenase: lpdA (ABFZ83_01280), lpdA (ABFZ83_04080), lpdA (ABFZ83_10540).
* L-Methionine => S-Adenosyl-L-methionine. Orthophosphate + Diphosphate + S-Adenosyl-L-methionine <=> ATP + L-Methionine + H2O (R00177, EC 2.5.1.6). Catalysed by S-adenosylmethionine synthetase: metK (ABFZ83_11530).
* 3-(4-Hydroxyphenyl)pyruvate => Homogentisate. 3-(4-Hydroxyphenyl)pyruvate + Oxygen <=> Homogentisate + CO2 (R02521, EC 1.13.11.27). Catalysed by 4-hydroxyphenylpyruvate dioxygenase: hppD (ABFZ83_01325).

[Other genes on the map]
* folK (ABFZ83_06150): 2-amino-4-hydroxy-6-hydroxymethyldihydropteridine diphosphokinase [K00950; EC 2.7.6.3]

[Modules complete in this genome]
* Adenine ribonucleotide biosynthesis, IMP => ADP,ATP (M00049)
* Coenzyme A biosynthesis, pantothenate => CoA (M00120)
* Biotin biosynthesis, pimeloyl-ACP/CoA => biotin (M00123)
* Lipoic acid biosynthesis, plants and bacteria, octanoyl-ACP => dihydrolipoyl-E2/H (M00881)
